One subsystem of AGORA2 Staphylococcus aureus A9765, a genome-scale metabolic model of Staphylococcus aureus A9765, version 2.01: 124 reactions and 11 genes.

1. 2-methylpropionyl-ACPmalonyl-[acyl-carrier-protein] C-acyltransferase (decarboxylating), EC 2.3.1.41
   2-methylpropionyl-ACP,isobutyryl-ACP + H+ + Malonyl-[acyl-carrier protein] -> 4-methyl-3-oxo-pentanoyl-ACP + acyl carrier protein + CO2  (cytosol)
   Genes: SAPG_RS13285 and SAPG_RS13280

2. 4-methyl-3-oxo-pentanoyl-ACPNADP+ oxidoreductase, EC 1.1.1.100
   4-methyl-3-oxo-pentanoyl-ACP + H+ + NADPH <-> 4-methyl-3-hydroxy-pentanoyl-ACP + NADP+  (cytosol)
   Genes: SAPG_RS06075

3. 3-methylbutanoyl-ACPmalonyl-[acyl-carrier-protein] C-acyltransferase (decarboxylating), EC 2.3.1.41
   3-methylbutanoyl-ACP,isovaleryl-ACP + H+ + Malonyl-[acyl-carrier protein] -> 5-methyl-3-oxo-hexanoyl-ACP + acyl carrier protein + CO2  (cytosol)
   Genes: SAPG_RS13280 and SAPG_RS13285

4. 5-methyl-3-oxo-hexanoyl-ACPNADP+ oxidoreductase, EC 1.1.1.100
   5-methyl-3-oxo-hexanoyl-ACP + H+ + NADPH <-> 5-methyl-3-hydroxy-hexanoyl-ACP + NADP+  (cytosol)
   Genes: SAPG_RS06075

5. 5-methyl-3-hydroxy-hexanoyl-ACP hydro-lyase, EC 4.2.1.59
   5-methyl-3-hydroxy-hexanoyl-ACP -> 5-methyl-trans-hex-2-enoyl-ACP + H2O  (cytosol)

6. 5-methyl-trans-hex-2-enoyl-ACPNAD+ oxidoreductase (A-specific), EC 1.3.1.9
   5-methyl-trans-hex-2-enoyl-ACP + H+ + NADH -> 5-methyl-hexanoyl-ACP + NAD+  (cytosol)
   Genes: SAPG_RS13415

7. 5-methyl-hexanoyl-ACPmalonyl-[acyl-carrier-protein] C-acyltransferase (decarboxylating), EC 2.3.1.41
   5-methyl-hexanoyl-ACP + H+ + Malonyl-[acyl-carrier protein] -> 7-methyl-3-oxo-octanoyl-ACP + acyl carrier protein + CO2  (cytosol)
   Genes: SAPG_RS13285 and SAPG_RS13280

8. 7-methyl-3-oxo-octanoyl-ACPNADP+ oxidoreductase, EC 1.1.1.100
   7-methyl-3-oxo-octanoyl-ACP + H+ + NADPH <-> 7-methyl-3-hydroxy-octanoyl-ACP + NADP+  (cytosol)
   Genes: SAPG_RS06075

9. 7-methyl-3-hydroxy-octanoyl-ACP hydro-lyase, EC 4.2.1.59
   7-methyl-3-hydroxy-octanoyl-ACP -> 7-methyl-trans-oct-2-enoyl-ACP + H2O  (cytosol)

10. 7-methyl-trans-oct-2-enoyl-ACPNAD+ oxidoreductase (A-specific), EC 1.3.1.9
   7-methyl-trans-oct-2-enoyl-ACP + H+ + NADH -> 7-methyl-octanoyl-ACP + NAD+  (cytosol)
   Genes: SAPG_RS13415

11. 7-methyl-octanoyl-ACPmalonyl-[acyl-carrier-protein] C-acyltransferase (decarboxylating), EC 2.3.1.41
   7-methyl-octanoyl-ACP + H+ + Malonyl-[acyl-carrier protein] -> 9-methyl-3-oxo-decanoyl-ACP + acyl carrier protein + CO2  (cytosol)
   Genes: SAPG_RS13285 and SAPG_RS13280

12. 9-methyl-3-oxo-decanoyl-ACPNADP+ oxidoreductase, EC 1.1.1.100
   9-methyl-3-oxo-decanoyl-ACP + H+ + NADPH <-> 9-methyl-3-hydroxy-decanoyl-ACP + NADP+  (cytosol)
   Genes: SAPG_RS06075

13. 9-methyl-3-hydroxy-decanoyl-ACP hydro-lyase, EC 4.2.1.59
   9-methyl-3-hydroxy-decanoyl-ACP -> 9-methyl-trans-dec-2-enoyl-ACP + H2O  (cytosol)

14. 9-methyl-trans-dec-2-enoyl-ACPNAD+ oxidoreductase (A-specific), EC 1.3.1.9
   9-methyl-trans-dec-2-enoyl-ACP + H+ + NADH -> 9-methyl-decanoyl-ACP + NAD+  (cytosol)
   Genes: SAPG_RS13415

15. 9-methyl-decanoyl-ACPmalonyl-[acyl-carrier-protein] C-acyltransferase (decarboxylating), EC 2.3.1.41
   9-methyl-decanoyl-ACP + H+ + Malonyl-[acyl-carrier protein] -> 11-methyl-3-oxo-dodecanoyl-ACP + acyl carrier protein + CO2  (cytosol)
   Genes: SAPG_RS13285 and SAPG_RS13280

16. 11-methyl-3-oxo-dodecanoyl-ACPNADP+ oxidoreductase, EC 1.1.1.100
   11-methyl-3-oxo-dodecanoyl-ACP + H+ + NADPH <-> 11-methyl-3-hydroxy-dodecanoyl-ACP + NADP+  (cytosol)
   Genes: SAPG_RS06075

17. 11-methyl-3-hydroxy-dodecanoyl-ACP hydro-lyase, EC 4.2.1.59
   11-methyl-3-hydroxy-dodecanoyl-ACP -> 11-methyl-trans-dodec-2-enoyl-ACP + H2O  (cytosol)

18. 11-methyl-trans-dodec-2-enoyl-ACPNAD+ oxidoreductase (A-specific), EC 1.3.1.9
   11-methyl-trans-dodec-2-enoyl-ACP + H+ + NADH -> 11-methyl-dodecanoyl-ACP + NAD+  (cytosol)
   Genes: SAPG_RS13415

19. 11-methyl-dodecanoyl-ACPmalonyl-[acyl-carrier-protein] C-acyltransferase (decarboxylating), EC 2.3.1.41
   11-methyl-dodecanoyl-ACP + H+ + Malonyl-[acyl-carrier protein] -> 13-methyl-3-oxo-tetra-decanoyl-ACP + acyl carrier protein + CO2  (cytosol)
   Genes: SAPG_RS13285 and SAPG_RS13280

20. 13-methyl-3-oxo-tetra-decanoyl-ACPNADP+ oxidoreductase, EC 1.1.1.100
   13-methyl-3-oxo-tetra-decanoyl-ACP + H+ + NADPH <-> 13-methyl-3-hydroxy-tetra-decanoyl-ACP + NADP+  (cytosol)
   Genes: SAPG_RS06075

21. 13-methyl-3-hydroxy-tetra-decanoyl-ACP hydro-lyase, EC 4.2.1.59
   13-methyl-3-hydroxy-tetra-decanoyl-ACP -> 13-methyl-trans-tetra-dec-2-enoyl-ACP + H2O  (cytosol)

22. 13-methyl-trans-tetra-dec-2-enoyl-ACPNAD+ oxidoreductase (A-specific), EC 1.3.1.9
   13-methyl-trans-tetra-dec-2-enoyl-ACP + H+ + NADH -> 13-methyl-tetra-decanoyl-ACP + NAD+  (cytosol)
   Genes: SAPG_RS13415

23. 13-methyl-tetra-decanoyl-ACPmalonyl-[acyl-carrier-protein] C-acyltransferase (decarboxylating), EC 2.3.1.41
   13-methyl-tetra-decanoyl-ACP + H+ + Malonyl-[acyl-carrier protein] -> 15-methyl-3-oxo-hexa-decanoyl-ACP + acyl carrier protein + CO2  (cytosol)
   Genes: SAPG_RS13280 and SAPG_RS13285

24. 15-methyl-3-oxo-hexa-decanoyl-ACPNADP+ oxidoreductase, EC 1.1.1.100
   15-methyl-3-oxo-hexa-decanoyl-ACP + H+ + NADPH <-> 15-methyl-3-hydroxy-hexa-decanoyl-ACP + NADP+  (cytosol)
   Genes: SAPG_RS06075

25. 15-methyl-3-hydroxy-hexa-decanoyl-ACP hydro-lyase, EC 4.2.1.59
   15-methyl-3-hydroxy-hexa-decanoyl-ACP -> 15-methyl-trans-hexa-dec-2-enoyl-ACP + H2O  (cytosol)

26. 15-methyl-trans-hexa-dec-2-enoyl-ACPNAD+ oxidoreductase (A-specific), EC 1.3.1.9
   15-methyl-trans-hexa-dec-2-enoyl-ACP + H+ + NADH -> 15-methyl-hexa-decanoyl-ACP + NAD+  (cytosol)
   Genes: SAPG_RS13415

27. 4-methyl-3-oxo-hexanoyl-ACPmalonyl-[acyl-carrier-protein] C-acyltransferase (decarboxylating), EC 2.3.1.41
   2-methylbutanoyl-ACP,2-methylbutyryl-ACP + H+ + Malonyl-[acyl-carrier protein] -> 4-methyl-3-oxo-hexanoyl-ACP + acyl carrier protein + CO2  (cytosol)
   Genes: SAPG_RS13285 and SAPG_RS13280

28. 4-methyl-3-oxo-hexanoyl-ACPNADP+ oxidoreductase, EC 1.1.1.100
   4-methyl-3-oxo-hexanoyl-ACP + H+ + NADPH <-> 4-methyl-3-hydroxy-hexanoyl-ACP + NADP+  (cytosol)
   Genes: SAPG_RS06075

29. 4-methyl-3-hydroxy-hexanoyl-ACP hydro-lyase, EC 4.2.1.59
   4-methyl-3-hydroxy-hexanoyl-ACP -> 4-methyl-trans-hex-2-enoyl-ACP + H2O  (cytosol)

30. 4-methyl-trans-hex-2-enoyl-ACPNAD+ oxidoreductase (A-specific), EC 1.3.1.9
   4-methyl-trans-hex-2-enoyl-ACP + H+ + NADH -> 4-methyl-hexanoyl-ACP + NAD+  (cytosol)
   Genes: SAPG_RS13415

31. 4-methyl-hexanoyl-ACPmalonyl-[acyl-carrier-protein] C-acyltransferase (decarboxylating), EC 2.3.1.41
   4-methyl-hexanoyl-ACP + H+ + Malonyl-[acyl-carrier protein] -> 6-methyl-3-oxo-octanoyl-ACP + acyl carrier protein + CO2  (cytosol)
   Genes: SAPG_RS13285 and SAPG_RS13280

32. 6-methyl-3-oxo-octanoyl-ACPNADP+ oxidoreductase, EC 1.1.1.100
   6-methyl-3-oxo-octanoyl-ACP + H+ + NADPH <-> 6-methyl-3-hydroxy-octanoyl-ACP + NADP+  (cytosol)
   Genes: SAPG_RS06075

33. 6-methyl-3-hydroxy-octanoyl-ACP hydro-lyase, EC 4.2.1.59
   6-methyl-3-hydroxy-octanoyl-ACP -> 6-methyl-trans-oct-2-enoyl-ACP + H2O  (cytosol)

34. 6-methyl-trans-oct-2-enoyl-ACPNAD+ oxidoreductase (A-specific), EC 1.3.1.9
   6-methyl-trans-oct-2-enoyl-ACP + H+ + NADH -> 6-methyl-octanoyl-ACP + NAD+  (cytosol)
   Genes: SAPG_RS13415

35. 6-methyl-octanoyl-ACPmalonyl-[acyl-carrier-protein] C-acyltransferase (decarboxylating), EC 2.3.1.41
   6-methyl-octanoyl-ACP + H+ + Malonyl-[acyl-carrier protein] -> 8-methyl-3-oxo-decanoyl-ACP + acyl carrier protein + CO2  (cytosol)
   Genes: SAPG_RS13280 and SAPG_RS13285

36. 8-methyl-3-oxo-decanoyl-ACPNADP+ oxidoreductase, EC 1.1.1.100
   8-methyl-3-oxo-decanoyl-ACP + H+ + NADPH <-> 8-methyl-3-hydroxy-decanoyl-ACP + NADP+  (cytosol)
   Genes: SAPG_RS06075

37. 8-methyl-3-hydroxy-decanoyl-ACP hydro-lyase, EC 4.2.1.59
   8-methyl-3-hydroxy-decanoyl-ACP -> 8-methyl-trans-dec-2-enoyl-ACP + H2O  (cytosol)

38. 8-methyl-trans-dec-2-enoyl-ACPNAD+ oxidoreductase (A-specific), EC 1.3.1.9
   8-methyl-trans-dec-2-enoyl-ACP + H+ + NADH -> 8-methyl-decanoyl-ACP + NAD+  (cytosol)
   Genes: SAPG_RS13415

39. 8-methyl-decanoyl-ACPmalonyl-[acyl-carrier-protein] C-acyltransferase (decarboxylating), EC 2.3.1.41
   8-methyl-decanoyl-ACP + H+ + Malonyl-[acyl-carrier protein] -> 10-methyl-3-oxo-dodecanoyl-ACP + acyl carrier protein + CO2  (cytosol)
   Genes: SAPG_RS13280 and SAPG_RS13285

40. 10-methyl-3-oxo-dodecanoyl-ACPNADP+ oxidoreductase, EC 1.1.1.100
   10-methyl-3-oxo-dodecanoyl-ACP + H+ + NADPH <-> 10-methyl-3-hydroxy-dodecanoyl-ACP + NADP+  (cytosol)
   Genes: SAPG_RS06075

41. 10-methyl-3-hydroxy-dodecanoyl-ACP hydro-lyase, EC 4.2.1.59
   10-methyl-3-hydroxy-dodecanoyl-ACP -> 10-methyl-trans-dodec-2-enoyl-ACP + H2O  (cytosol)

42. 10-methyl-trans-dodec-2-enoyl-ACPNAD+ oxidoreductase (A-specific), EC 1.3.1.9
   10-methyl-trans-dodec-2-enoyl-ACP + H+ + NADH -> 10-methyl-dodecanoyl-ACP + NAD+  (cytosol)
   Genes: SAPG_RS13415

43. 10-methyl-dodecanoyl-ACPmalonyl-[acyl-carrier-protein] C-acyltransferase (decarboxylating), EC 2.3.1.41
   10-methyl-dodecanoyl-ACP + H+ + Malonyl-[acyl-carrier protein] -> 12-methyl-3-oxo-tetra-decanoyl-ACP + acyl carrier protein + CO2  (cytosol)
   Genes: SAPG_RS13280 and SAPG_RS13285

44. 12-methyl-3-oxo-tetra-decanoyl-ACPNADP+ oxidoreductase, EC 1.1.1.100
   12-methyl-3-oxo-tetra-decanoyl-ACP + H+ + NADPH <-> 12-methyl-3-hydroxy-tetra-decanoyl-ACP + NADP+  (cytosol)
   Genes: SAPG_RS06075

45. 12-methyl-3-hydroxy-tetra-decanoyl-ACP hydro-lyase, EC 4.2.1.59
   12-methyl-3-hydroxy-tetra-decanoyl-ACP -> 12-methyl-trans-tetra-dec-2-enoyl-ACP + H2O  (cytosol)

46. 12-methyl-trans-tetra-dec-2-enoyl-ACPNAD+ oxidoreductase (A-specific), EC 1.3.1.9
   12-methyl-trans-tetra-dec-2-enoyl-ACP + H+ + NADH -> 12-methyl-tetra-decanoyl-ACP + NAD+  (cytosol)
   Genes: SAPG_RS13415

47. 12-methyl-tetra-decanoyl-ACPmalonyl-[acyl-carrier-protein] C-acyltransferase (decarboxylating), EC 2.3.1.41
   12-methyl-tetra-decanoyl-ACP + H+ + Malonyl-[acyl-carrier protein] -> 14-methyl-3-oxo-hexa-decanoyl-ACP + acyl carrier protein + CO2  (cytosol)
   Genes: SAPG_RS13280 and SAPG_RS13285

48. 14-methyl-3-oxo-hexa-decanoyl-ACPNADP+ oxidoreductase, EC 1.1.1.100
   14-methyl-3-oxo-hexa-decanoyl-ACP + H+ + NADPH <-> 14-methyl-3-hydroxy-hexa-decanoyl-ACP + NADP+  (cytosol)
   Genes: SAPG_RS06075

49. 14-methyl-3-hydroxy-hexa-decanoyl-ACP hydro-lyase, EC 4.2.1.59
   14-methyl-3-hydroxy-hexa-decanoyl-ACP -> 14-methyl-trans-hexa-dec-2-enoyl-ACP + H2O  (cytosol)

50. 14-methyl-trans-hexa-dec-2-enoyl-ACPNAD+ oxidoreductase (A-specific), EC 1.3.1.9
   14-methyl-trans-hexa-dec-2-enoyl-ACP + H+ + NADH -> 14-methyl-hexa-decanoyl-ACP + NAD+  (cytosol)
   Genes: SAPG_RS13415

51. acyl-CoA dehydrogenase (octanoyl-CoA), reversed, EC 1.3.8.7, 1.3.8.8
   H+ + NADH + trans-Oct-2-enoyl-CoA -> NAD+ + Octanoyl-CoA (n-C8:0CoA)  (cytosol)
   Genes: SAPG_RS09385 or SAPG_RS10990

52. acyl-CoA dehydrogenase (decanoyl-CoA), reversed, EC 1.3.8.7, 1.3.8.8
   trans-Dec-2-enoyl-CoA + H+ + NADH -> Decanoyl-CoA (n-C10:0CoA) + NAD+  (cytosol)
   Genes: SAPG_RS10990 or SAPG_RS09385

53. acyl-CoA dehydrogenase (dodecanoyl-CoA), reversed, EC 1.3.8.7, 1.3.8.8
   trans-Dodec-2-enoyl-CoA + H+ + NADH -> Dodecanoyl-CoA (n-C12:0CoA) + NAD+  (cytosol)
   Genes: SAPG_RS09385 or SAPG_RS10990

54. acyl-CoA dehydrogenase (tetradecanoyl-CoA), reversed, EC 1.3.8.7, 1.3.8.8
   H+ + NADH + trans-Tetradec-2-enoyl-CoA -> NAD+ + Tetradecanoyl-CoA (n-C14:0CoA)  (cytosol)
   Genes: SAPG_RS10990 or SAPG_RS09385

55. acyl-CoA dehydrogenase (hexadecanoyl-CoA), irreversible, EC 1.3.8.7, 1.3.8.8
   H+ + trans-Hexadec-2-enoyl-CoA + NADH -> NAD+ + Palmitoyl-CoA (n-C16:0CoA)  (cytosol)
   Genes: SAPG_RS10990 or SAPG_RS09385

56. 10-methyl-trans-undec-2-enoyl-ACPNAD+ oxidoreductase (A-specific), EC 1.3.1.9
   10-methyl-trans-undec-2-enoyl-ACP + H+ + NADH -> 10-methyl-undecanoyl-ACP + NAD+  (cytosol)
   Genes: SAPG_RS13415

57. 10-methyl-undecanoyl-ACPmalonyl-[acyl-carrier-protein] C-acyltransferase (decarboxylating), EC 2.3.1.41
   10-methyl-undecanoyl-ACP + H+ + Malonyl-[acyl-carrier protein] -> 12-methyl-3-oxo-tridecanoyl-ACP + acyl carrier protein + CO2  (cytosol)
   Genes: SAPG_RS13280 and SAPG_RS13285

58. 12-methyl-3-oxo-tridecanoyl-ACPNADP+ oxidoreductase, EC 1.1.1.100
   12-methyl-3-oxo-tridecanoyl-ACP + H+ + NADPH <-> 12-methyl-3-hydroxy-tridecanoyl-ACP + NADP+  (cytosol)
   Genes: SAPG_RS06075

59. 12-methyl-trans-tridec-2-enoyl-ACPNAD+ oxidoreductase (A-specific), EC 1.3.1.9
   12-methyl-trans-tridec-2-enoyl-ACP + H+ + NADH -> 12-methyl-tridecanoyl-ACP + NAD+  (cytosol)
   Genes: SAPG_RS13415

60. 12-methyl-tridecanoyl-ACPmalonyl-[acyl-carrier-protein] C-acyltransferase (decarboxylating), EC 2.3.1.41
   12-methyl-tridecanoyl-ACP + H+ + Malonyl-[acyl-carrier protein] -> 14-methyl-3-oxo-pentadecanoyl-ACP + acyl carrier protein + CO2  (cytosol)
   Genes: SAPG_RS13285 and SAPG_RS13280

61. 14-methyl-3-oxo-pentadecanoyl-ACPNADP+ oxidoreductase, EC 1.1.1.100
   14-methyl-3-oxo-pentadecanoyl-ACP + H+ + NADPH <-> 14-methyl-3-hydroxy-pentadecanoyl-ACP + NADP+  (cytosol)
   Genes: SAPG_RS06075

62. 14-methyl-trans-pentadec-2-enoyl-ACPNAD+ oxidoreductase (A-specific), EC 1.3.1.9
   14-methyl-trans-pentadec-2-enoyl-ACP + H+ + NADH -> 14-methyl-pentadecanoyl-ACP + NAD+  (cytosol)
   Genes: SAPG_RS13415

63. 4-methyl-trans-pent-2-enoyl-ACPNAD+ oxidoreductase (A-specific), EC 1.3.1.9
   4-methyl-trans-pent-2-enoyl-ACP + H+ + NADH -> 4-methyl-pentanoyl-ACP + NAD+  (cytosol)
   Genes: SAPG_RS13415

64. 4-methyl-pentanoyl-ACPmalonyl-[acyl-carrier-protein] C-acyltransferase (decarboxylating), EC 2.3.1.41
   4-methyl-pentanoyl-ACP + H+ + Malonyl-[acyl-carrier protein] -> 6-methyl-3-oxo-heptanoyl-ACP + acyl carrier protein + CO2  (cytosol)
   Genes: SAPG_RS13285 and SAPG_RS13280

65. 6-methyl-3-oxo-heptanoyl-ACPNADP+ oxidoreductase, EC 1.1.1.100
   6-methyl-3-oxo-heptanoyl-ACP + H+ + NADPH <-> 6-methyl-3-hydroxy-heptanoyl-ACP + NADP+  (cytosol)
   Genes: SAPG_RS06075

66. 6-methyl-trans-hept-2-enoyl-ACPNAD+ oxidoreductase (A-specific), EC 1.3.1.9
   6-methyl-trans-hept-2-enoyl-ACP + H+ + NADH -> 6-methyl-heptanoyl-ACP + NAD+  (cytosol)
   Genes: SAPG_RS13415

67. 6-methyl-heptanoyl-ACPmalonyl-[acyl-carrier-protein] C-acyltransferase (decarboxylating), EC 2.3.1.41
   6-methyl-heptanoyl-ACP + H+ + Malonyl-[acyl-carrier protein] -> 8-methyl-3-oxo-nonanoyl-ACP + acyl carrier protein + CO2  (cytosol)
   Genes: SAPG_RS13285 and SAPG_RS13280

68. 8-methyl-3-oxo-nonanoyl-ACPNADP+ oxidoreductase, EC 1.1.1.100
   8-methyl-3-oxo-nonanoyl-ACP + H+ + NADPH <-> 8-methyl-3-hydroxy-nonanoyl-ACP + NADP+  (cytosol)
   Genes: SAPG_RS06075

69. 8-methyl-trans-non-2-enoyl-ACPNAD+ oxidoreductase (A-specific), EC 1.3.1.9
   8-methyl-trans-non-2-enoyl-ACP + H+ + NADH -> 8-methyl-nonanoyl-ACP + NAD+  (cytosol)
   Genes: SAPG_RS13415

70. 8-methyl-nonanoyl-ACPmalonyl-[acyl-carrier-protein] C-acyltransferase (decarboxylating), EC 2.3.1.41
   8-methyl-nonanoyl-ACP + H+ + Malonyl-[acyl-carrier protein] -> 10-methyl-3-oxo-undecanoyl-ACP + acyl carrier protein + CO2  (cytosol)
   Genes: SAPG_RS13280 and SAPG_RS13285

71. 10-methyl-3-oxo-undecanoyl-ACPNADP+ oxidoreductase, EC 1.1.1.100
   10-methyl-3-oxo-undecanoyl-ACP + H+ + NADPH <-> 10-methyl-3-hydroxy-undecanoyl-ACP + NADP+  (cytosol)
   Genes: SAPG_RS06075

72. 2-Methylprop-2-enoyl-CoA (2-Methylbut-2-enoyl-CoA), EC 4.2.1.17
   2-methylcrotonoyl-CoA(4-) + H2O <-> (2S,3S)-3-hydroxy-2-methylbutanoyl-CoA(4-)  (cytosol)
   Genes: SAPG_RS09635

73. 3-hydroxyacyl-CoA dehydrogenase (2-Methylacetoacetyl-CoA), EC 1.1.1.35
   (2S,3S)-3-hydroxy-2-methylbutanoyl-CoA(4-) + NAD+ <-> 2-methylacetoacetyl-CoA(4-) + H+ + NADH  (cytosol)
   Genes: SAPG_RS09635 and (SAPG_RS15655 or SAPG_RS09635)

74. Fatty-Acid- Coenzyme A Ligase (Tetradecanoate), EC 6.2.1.3
   ATP + CoA + tetradecanoate (n-C14:0) -> AMP + Diphosphate + Tetradecanoyl-CoA (n-C14:0CoA)  (cytosol)
   Genes: SAPG_RS09645 or SAPG_RS16020 or SAPG_RS09405

75. C160 Fatty Acid Activation, EC 6.2.1.3
   ATP + CoA + Hexadecanoate (n-C16:0) -> AMP + Palmitoyl-CoA (n-C16:0CoA) + Diphosphate  (cytosol)
   Genes: SAPG_RS09645 or SAPG_RS16020 or SAPG_RS09405

76. Fatty-Acid- Coenzyme A Ligase (Hexadecenoate)
   ATP + CoA + Hexadecenoate (n-C16:1) <-> AMP + Hexadecenoyl-CoA (n-C16:1CoA) + Diphosphate  (cytosol)
   Genes: SAPG_RS09405 or SAPG_RS09645 or SAPG_RS16020

77. C180 Fatty Acid Activation, EC 6.2.1.3
   ATP + CoA + octadecanoate (n-C18:0) -> AMP + Diphosphate + Stearoyl-CoA (n-C18:0CoA)  (cytosol)
   Genes: SAPG_RS09645 or SAPG_RS16020 or SAPG_RS09405

78. C181 Fatty Acid Activation, EC 6.2.1.3
   ATP + CoA + octadecenoate (n-C18:1) -> AMP + Octadecenoyl-CoA (n-C18:1CoA) + Diphosphate  (cytosol)
   Genes: SAPG_RS09405 or SAPG_RS16020 or SAPG_RS09645

79. fatty-acid--CoA ligase (ANTEISO15), EC 6.2.1.3
   ATP + CoA + Fatty acid (Anteiso-C15:0) <-> fa4coa,Anteiso-C15:0 CoA Anteisopentadecanoyl-CoA + AMP + Diphosphate  (cytosol)
   Genes: SAPG_RS09405 or SAPG_RS16020 or SAPG_RS09645

80. fatty-acid--CoA ligase (ANTEISO17), EC 6.2.1.3
   ATP + CoA + Fatty acid (Anteiso-C17:0) <-> fa12coa,Anteiso-C17:0 CoA Anteisoheptadecanoyl-CoA + AMP + Diphosphate  (cytosol)
   Genes: SAPG_RS09405 or SAPG_RS09645 or SAPG_RS16020

81. fatty-acid--CoA ligase (ISO14), EC 6.2.1.3
   ATP + CoA + Fatty acid (Iso-C14:0) <-> AMP + fa1coa,Iso-C14:0 CoA Isotetradecanoyl-CoA + Diphosphate  (cytosol)
   Genes: SAPG_RS09405 or SAPG_RS09645 or SAPG_RS16020

82. fatty-acid--CoA ligase (ISO15), EC 6.2.1.3
   ATP + CoA + Fatty acid (Iso-C15:0) <-> AMP + fa3coa,Iso-C15:0 CoA Isopentadecanoyl-CoA + Diphosphate  (cytosol)
   Genes: SAPG_RS09645 or SAPG_RS16020 or SAPG_RS09405

83. fatty-acid--CoA ligase (ISO16), EC 6.2.1.3
   ATP + CoA + Fatty acid (iso-C16:0) <-> AMP + fa6coa,Iso-C16:0 CoA Isohexadecanoyl-CoA + Diphosphate  (cytosol)
   Genes: SAPG_RS09645 or SAPG_RS16020 or SAPG_RS09405

84. fatty-acid--CoA ligase (ISO17), EC 6.2.1.3
   ATP + CoA + Fatty acid (Iso-C17:0) <-> AMP + fa11coa, Iso-C17:0 CoA Isoheptadecanoyl-CoA + Diphosphate  (cytosol)
   Genes: SAPG_RS16020 or SAPG_RS09645 or SAPG_RS09405

85. 3-hydroxyacyl-CoA dehydrogenase (acetoacetyl-CoA), EC 1.1.1.35
   Acetoacetyl-CoA + H+ + NADH <-> (S)-3-hydroxybutanoyl-CoA(4-) + NAD+  (cytosol)
   Genes: SAPG_RS09635 and (SAPG_RS09635 or SAPG_RS15655)

86. 3-hydroxyacyl-CoA dehydrogenase (3-oxohexanoyl-CoA), EC 1.1.1.35
   3-Oxohexanoyl-CoA + H+ + NADH <-> (S)-3-Hydroxyhexanoyl-CoA + NAD+  (cytosol)
   Genes: (SAPG_RS09635 or SAPG_RS15655) and SAPG_RS09635

87. 3-hydroxyacyl-CoA dehydrogenase (3-oxooctanoyl-CoA), EC 1.1.1.35
   3-Oxooctanoyl-CoA + H+ + NADH <-> (S)-3-Hydroxyoctanoyl-CoA + NAD+  (cytosol)
   Genes: SAPG_RS09635 and (SAPG_RS15655 or SAPG_RS09635)

88. 3-hydroxyacyl-CoA dehydrogenase (3-oxodecanoyl-CoA), EC 1.1.1.35
   3-Oxodecanoyl-CoA + H+ + NADH <-> (S)-3-Hydroxydecanoyl-CoA + NAD+  (cytosol)
   Genes: SAPG_RS09635 and (SAPG_RS09635 or SAPG_RS15655)

89. 3-hydroxyacyl-CoA dehydrogenase (3-oxododecanoyl-CoA), EC 1.1.1.35
   3-Oxododecanoyl-CoA + H+ + NADH <-> (S)-3-Hydroxydodecanoyl-CoA + NAD+  (cytosol)
   Genes: (SAPG_RS09635 or SAPG_RS15655) and SAPG_RS09635

90. 3-hydroxyacyl-CoA dehydrogenase (3-oxotetradecanoyl-CoA), EC 1.1.1.35
   3-Oxotetradecanoyl-CoA + H+ + NADH <-> (S)-3-Hydroxytetradecanoyl-CoA + NAD+  (cytosol)
   Genes: SAPG_RS09635 and (SAPG_RS15655 or SAPG_RS09635)

91. 3-hydroxyacyl-CoA dehydrogenase (3-oxohexadecanoyl-CoA), EC 1.1.1.35
   3-oxopalmitoyl-CoA(4-) + H+ + NADH <-> (S)-3-Hydroxyhexadecanoyl-CoA + NAD+  (cytosol)
   Genes: (SAPG_RS15655 or SAPG_RS09635) and SAPG_RS09635

92. 3-hydroxyadipyl-CoA dehydrogenase (NADH), EC 1.1.1.35
   (3S)-3-Hydroxyadipyl-CoA + NAD+ -> H+ + NADH + 3-Oxoadipyl-CoA  (cytosol)
   Genes: SAPG_RS09635 and (SAPG_RS15655 or SAPG_RS09635)

93. beta-ketoacyl-ACP synthase, EC 2.3.1.41
   Acetyl-ACP + H+ + Malonyl-[acyl-carrier protein] -> acyl carrier protein + Acetoacetyl-ACP + CO2  (cytosol)
   Genes: SAPG_RS13285 and SAPG_RS13280

94. 3-oxoacyl-[acyl-carrier-protein] reductase (n-C4:0), EC 1.1.1.100
   Acetoacetyl-ACP + H+ + NADPH <-> (3R)-3-Hydroxyacyl-[acyl-carrier protein] + NADP+  (cytosol)
   Genes: SAPG_RS06075

95. 3-hydroxyacyl-[acyl-carrier-protein] dehydratase (n-C4:0), EC 4.2.1.59
   (3R)-3-Hydroxyacyl-[acyl-carrier protein] -> But-2-enoyl-[acyl-carrier protein] + H2O  (cytosol)

96. enoyl-[acyl-carrier-protein] reductase (NADH) (n-C4:0), EC 1.3.1.9
   But-2-enoyl-[acyl-carrier protein] + H+ + NADH -> Butyryl-ACP (n-C4:0ACP) + NAD+  (cytosol)
   Genes: SAPG_RS13415

97. 3-oxoacyl-[acyl-carrier-protein] synthase (n-C6:0), EC 2.3.1.41
   Butyryl-ACP (n-C4:0ACP) + H+ + Malonyl-[acyl-carrier protein] -> 3-Oxohexanoyl-[acyl-carrier protein] + acyl carrier protein + CO2  (cytosol)
   Genes: SAPG_RS13280 and SAPG_RS13285

98. 3-oxoacyl-[acyl-carrier-protein] reductase (n-C6:0), EC 1.1.1.100
   3-Oxohexanoyl-[acyl-carrier protein] + H+ + NADPH <-> (R)-3-Hydroxyhexanoyl-[acyl-carrier protein] + NADP+  (cytosol)
   Genes: SAPG_RS06075

99. 3-hydroxyacyl-[acyl-carrier-protein] dehydratase (n-C6:0), EC 4.2.1.59
   (R)-3-Hydroxyhexanoyl-[acyl-carrier protein] -> H2O + trans-Hex-2-enoyl-[acyl-carrier protein]  (cytosol)

100. enoyl-[acyl-carrier-protein] reductase (NADH) (n-C6:0), EC 1.3.1.9
   H+ + NADH + trans-Hex-2-enoyl-[acyl-carrier protein] -> Hexanoyl-ACP (n-C6:0ACP) + NAD+  (cytosol)
   Genes: SAPG_RS13415

101. 3-oxoacyl-[acyl-carrier-protein] synthase (n-C8:0), EC 2.3.1.41
   H+ + Hexanoyl-ACP (n-C6:0ACP) + Malonyl-[acyl-carrier protein] -> 3-Oxooctanoyl-[acyl-carrier protein] + acyl carrier protein + CO2  (cytosol)
   Genes: SAPG_RS13280 and SAPG_RS13285

102. 3-oxoacyl-[acyl-carrier-protein] reductase (n-C8:0), EC 1.1.1.100
   3-Oxooctanoyl-[acyl-carrier protein] + H+ + NADPH <-> (R)-3-Hydroxyoctanoyl-[acyl-carrier protein] + NADP+  (cytosol)
   Genes: SAPG_RS06075

103. 3-hydroxyacyl-[acyl-carrier-protein] dehydratase (n-C8:0), EC 4.2.1.59
   (R)-3-Hydroxyoctanoyl-[acyl-carrier protein] -> H2O + trans-Oct-2-enoyl-[acyl-carrier protein]  (cytosol)

104. enoyl-[acyl-carrier-protein] reductase (NADH) (n-C8:0), EC 1.3.1.9
   H+ + NADH + trans-Oct-2-enoyl-[acyl-carrier protein] -> NAD+ + Octanoyl-ACP (n-C8:0ACP)  (cytosol)
   Genes: SAPG_RS13415

105. 3-oxoacyl-[acyl-carrier-protein] synthase (n-C10:0), EC 2.3.1.41
   H+ + Malonyl-[acyl-carrier protein] + Octanoyl-ACP (n-C8:0ACP) -> 3-Oxodecanoyl-[acyl-carrier protein] + acyl carrier protein + CO2  (cytosol)
   Genes: SAPG_RS13280 and SAPG_RS13285

106. 3-oxoacyl-[acyl-carrier-protein] reductase (n-C10:0), EC 1.1.1.100
   3-Oxodecanoyl-[acyl-carrier protein] + H+ + NADPH <-> (R)-3-Hydroxydecanoyl-[acyl-carrier protein] + NADP+  (cytosol)
   Genes: SAPG_RS06075

107. 3-hydroxyacyl-[acyl-carrier-protein] dehydratase (n-C10:0), EC 4.2.1.59
   (R)-3-Hydroxydecanoyl-[acyl-carrier protein] -> H2O + trans-Dec-2-enoyl-[acyl-carrier protein]  (cytosol)

108. enoyl-[acyl-carrier-protein] reductase (NADH) (n-C10:0), EC 1.3.1.9
   H+ + NADH + trans-Dec-2-enoyl-[acyl-carrier protein] -> Decanoyl-ACP (n-C10:0ACP) + NAD+  (cytosol)
   Genes: SAPG_RS13415

109. 3-oxoacyl-[acyl-carrier-protein] synthase (n-C12:0), EC 2.3.1.41
   Decanoyl-ACP (n-C10:0ACP) + H+ + Malonyl-[acyl-carrier protein] -> 3-Oxododecanoyl-[acyl-carrier protein] + acyl carrier protein + CO2  (cytosol)
   Genes: SAPG_RS13280 and SAPG_RS13285

110. 3-oxoacyl-[acyl-carrier-protein] reductase (n-C12:0), EC 1.1.1.100
   3-Oxododecanoyl-[acyl-carrier protein] + H+ + NADPH <-> (R)-3-Hydroxydodecanoyl-[acyl-carrier protein] + NADP+  (cytosol)
   Genes: SAPG_RS06075

111. 3-hydroxyacyl-[acyl-carrier-protein] dehydratase (n-C12:0), EC 4.2.1.59
   (R)-3-Hydroxydodecanoyl-[acyl-carrier protein] -> H2O + trans-Dodec-2-enoyl-[acyl-carrier protein]  (cytosol)

112. enoyl-[acyl-carrier-protein] reductase (NADH) (n-C12:0), EC 1.3.1.9
   H+ + NADH + trans-Dodec-2-enoyl-[acyl-carrier protein] -> Dodecanoyl-ACP (n-C12:0ACP) + NAD+  (cytosol)
   Genes: SAPG_RS13415

113. 3-oxoacyl-[acyl-carrier-protein] synthase (n-C14:0), EC 2.3.1.41
   Dodecanoyl-ACP (n-C12:0ACP) + H+ + Malonyl-[acyl-carrier protein] -> 3-Oxotetradecanoyl-[acyl-carrier protein] + acyl carrier protein + CO2  (cytosol)
   Genes: SAPG_RS13285 and SAPG_RS13280

114. 3-oxoacyl-[acyl-carrier-protein] reductase (n-C14:0), EC 1.1.1.100
   3-Oxotetradecanoyl-[acyl-carrier protein] + H+ + NADPH <-> (R)-3-Hydroxytetradecanoyl-[acyl-carrier protein] + NADP+  (cytosol)
   Genes: SAPG_RS06075

115. 3-hydroxyacyl-[acyl-carrier-protein] dehydratase (n-C14:0), EC 4.2.1.59
   (R)-3-Hydroxytetradecanoyl-[acyl-carrier protein] -> H2O + trans-Tetradec-2-enoyl-[acyl-carrier protein]  (cytosol)

116. enoyl-[acyl-carrier-protein] reductase (NADH) (n-C14:0), EC 1.3.1.9
   H+ + NADH + trans-Tetradec-2-enoyl-[acyl-carrier protein] -> Myristoyl-ACP (n-C14:0ACP) + NAD+  (cytosol)
   Genes: SAPG_RS13415

117. 3-oxoacyl-[acyl-carrier-protein] synthase (n-C16:0), EC 2.3.1.41
   H+ + Malonyl-[acyl-carrier protein] + Myristoyl-ACP (n-C14:0ACP) -> 3-Oxohexadecanoyl-[acyl-carrier protein] + acyl carrier protein + CO2  (cytosol)
   Genes: SAPG_RS13280 and SAPG_RS13285

118. 3-oxoacyl-[acyl-carrier-protein] reductase (n-C16:0), EC 1.1.1.100
   3-Oxohexadecanoyl-[acyl-carrier protein] + H+ + NADPH <-> R-3-hydroxypalmitoyl-[acyl-carrier protein] + NADP+  (cytosol)
   Genes: SAPG_RS06075

119. 3-hydroxyacyl-[acyl-carrier-protein] dehydratase (n-C16:0), EC 4.2.1.59
   R-3-hydroxypalmitoyl-[acyl-carrier protein] -> H2O + trans-Hexadec-2-enoyl-[acyl-carrier protein]  (cytosol)

120. enoyl-[acyl-carrier-protein] reductase (NADH) (n-C16:0), EC 1.3.1.9
   H+ + NADH + trans-Hexadec-2-enoyl-[acyl-carrier protein] -> NAD+ + Palmitoyl-ACP (n-C16:0ACP)  (cytosol)
   Genes: SAPG_RS13415

121. 3-oxoacyl-[acyl-carrier-protein] synthase (n-C18:0), EC 2.3.1.41
   H+ + Malonyl-[acyl-carrier protein] + Palmitoyl-ACP (n-C16:0ACP) -> 3-Oxooctadecanoyl-[acyl-carrier protein] + acyl carrier protein + CO2  (cytosol)
   Genes: SAPG_RS13280 and SAPG_RS13285

122. 3-oxoacyl-[acyl-carrier-protein] reductase (n-C18:0), EC 1.1.1.100
   3-Oxooctadecanoyl-[acyl-carrier protein] + H+ + NADPH <-> (R)-3-Hydroxyoctadecanoyl-[acyl-carrier protein] + NADP+  (cytosol)
   Genes: SAPG_RS06075

123. 3-hydroxyacyl-[acyl-carrier-protein] dehydratase (n-C18:0), EC 4.2.1.59
   (R)-3-Hydroxyoctadecanoyl-[acyl-carrier protein] -> H2O + trans-octadec-2-enoyl-[acyl-carrier protein]  (cytosol)

124. enoyl-[acyl-carrier-protein] reductase (NADH) (n-C18:0), EC 1.3.1.9
   H+ + NADH + trans-octadec-2-enoyl-[acyl-carrier protein] -> NAD+ + Octadecanoyl-ACP (n-C18:0ACP)  (cytosol)
   Genes: SAPG_RS13415

Subsystem: Fatty acid synthesis